De Novo Triacylglycerol Biosynthesis TG(24:0/22:6(4Z,7Z,10Z,13Z,16Z,19Z)/20:4(8Z,11Z,14Z,17Z)) (SMP0020635, PW021510)

Organism: Homo sapiens
Category: Metabolite Pathway / Metabolic

Description:
A triglyceride (TG, triacylglycerol, TAG, or triacylglyceride) is an ester derived from glycerol and three fatty acids. Triglycerides are the main constituents of body fat in humans and other animals, as well as vegetable fat. They are also present in the blood to enable the bidirectional transference of adipose fat and blood glucose from the liver, and are a major component of human skin oils. (Wikipedia) De novo biosynthesis of triglycerides is also known as the phosphatidic acid pathway, and it is mainly associated with the liver and adipose tissue. All membrane-localized enzymes are coloured dark green in the image. First, dihydroxyacetone phosphate (or glycerone phosphate) from glycolysis is used by the cytosolic enzyme glycerol-3-phosphate dehydrogenase [NAD(+)] to synthesize sn-glycerol 3-phosphate. Second, the mitochondrial outer membrane enzyme glycerol-3-phosphate acyltransferase esterifies an acyl-group to the sn-1 position of sn-glycerol 3-phosphate to form 1-acyl-sn-glycerol 3-phosphate (lysophosphatidic acid or LPA). The next three steps are localized to the endoplasmic reticulum membrane. The enzyme 1-acyl-sn-glycerol-3-phosphate acyltransferase converts LPA into phosphatidic acid (1,2-diacyl-sn-glycerol 3-phosphate) by esterifying an acyl-group to the sn-2 position of the glycerol backbone. Next, magnesium-dependent phosphatidate phosphatase catalyzes the conversion of phosphatidic acid into diacylglycerol. Last, the enzyme diacylglycerol O-acyltransferase synthesizes triacylglycerol from diacylglycerol and a fatty acyl-CoA.

Proteins:
Glycerol-3-phosphate acyltransferase 1, mitochondrial (GPAM, Q9HCL2); Glycerol-3-phosphate dehydrogenase [NAD(+)], cytoplasmic (GPD1, P21695); 1-acyl-sn-glycerol-3-phosphate acyltransferase alpha (AGPAT1, Q99943); Diacylglycerol O-acyltransferase 1 (DGAT1, O75907); Phosphatidate phosphatase LPIN1 (LPIN1, Q14693)

Metabolites:
Coenzyme A; DG(24:0/22:6(4Z,7Z,10Z,13Z,16Z,19Z)/0:0); Dihydroxyacetone phosphate; Docosahexaenoyl-CoA; Eicosatetraenoyl-CoA; Glycerol 3-phosphate; Hydrogen Ion; LPA(24:0/0:0); NAD; NADH; PA(24:0/22:6(4Z,7Z,10Z,13Z,16Z,19Z)); Phosphate; TG(24:0/22:6(4Z,7Z,10Z,13Z,16Z,19Z)/20:4(8Z,11Z,14Z,17Z)); Tetracosanoyl-CoA; Water

Reactions and transport:
1. NADH + Dihydroxyacetone phosphate + Hydrogen Ion => NAD + Glycerol 3-phosphate; catalysed by Glycerol-3-phosphate dehydrogenase [NAD(+)], cytoplasmic (GPD1)
2. Tetracosanoyl-CoA + Glycerol 3-phosphate => Coenzyme A + LPA(24:0/0:0); catalysed by Glycerol-3-phosphate acyltransferase 1, mitochondrial (GPAM)
3. Docosahexaenoyl-CoA + LPA(24:0/0:0) => Coenzyme A + PA(24:0/22:6(4Z,7Z,10Z,13Z,16Z,19Z)); catalysed by 1-acyl-sn-glycerol-3-phosphate acyltransferase alpha (AGPAT1)
4. Water + PA(24:0/22:6(4Z,7Z,10Z,13Z,16Z,19Z)) => DG(24:0/22:6(4Z,7Z,10Z,13Z,16Z,19Z)/0:0) + Phosphate; catalysed by Phosphatidate phosphatase LPIN1 (LPIN1)
5. DG(24:0/22:6(4Z,7Z,10Z,13Z,16Z,19Z)/0:0) + Eicosatetraenoyl-CoA => Coenzyme A + TG(24:0/22:6(4Z,7Z,10Z,13Z,16Z,19Z)/20:4(8Z,11Z,14Z,17Z)); catalysed by Diacylglycerol O-acyltransferase 1 (DGAT1)

Linked pathways:
Glycolysis via Dihydroxyacetone phosphate

References:
PMID 18238778, PMID 21873652, PMID 16214399, PMID 8944226, PMID 24549054, PMID 7772607, PMID 14702039, PMID 17974005